A KEGG organism pathway
Organism: Leishmania sp. Ghana 2012 LV757 (Eukaryotes > Protists > Euglenozoa > Kinetoplasts)
Genes are placed on KEGG's reference pathway by orthology. The organism may not use every step.

Reactions:
* Propenoyl-CoA <=> 3-Hydroxypropionyl-CoA. 3-Hydroxypropionyl-CoA <=> Propenoyl-CoA + H2O (R03045, EC 4.2.1.17). Catalysed by enoyl-CoA hydratase: GH5_03802 (94179263).
* 3-Hydroxypropionyl-CoA <=> 3-Hydroxypropanoate. 3-Hydroxypropanoate + CoA <=> 3-Hydroxypropionyl-CoA + H2O (R03158, EC 3.1.2.4). Catalysed by 3-hydroxyisobutyryl-CoA hydrolase: GH5_03349 (94178837), GH5_03350 (94178838).
* Malonyl-CoA => Acetyl-CoA. Malonyl-CoA <=> Acetyl-CoA + CO2 (R00233, EC 4.1.1.9). Catalysed by malonyl-CoA decarboxylase: GH5_06512 (94181813).
* 3-Aminopropanal => beta-Alanine. 3-Aminopropanal + NAD+ + H2O <=> beta-Alanine + NADH + H+ (R00904, EC 1.2.1.3). Catalysed by aldehyde dehydrogenase (NAD+): GH5_04328 (94179769).
* 4-Aminobutyraldehyde => 4-Aminobutanoate. 4-Aminobutyraldehyde + NAD+ + H2O <=> 4-Aminobutanoate + NADH + H+ (R02549, EC 1.2.1.3). Catalysed by aldehyde dehydrogenase (NAD+): GH5_04328.

Name of this pathway: beta-Alanine metabolism - Leishmania sp. Ghana 2012 LV757
KEGG pathway leis00410
Class: Metabolism > Metabolism of other amino acids
